Citrate cycle (TCA cycle) in Rickettsia prowazekii str. Madrid E
Subsystem of Rickettsia prowazekii str. Madrid E (ModelSEED/ProjectNotebooks), a genome-scale metabolic model of Rickettsia prowazekii str. Madrid E. It holds 11 reactions and 9 genes.
The model file names no subsystems; reactions are grouped by the subsystem or pathway that their identifiers have in BiGG, VMH, KEGG or MetaCyc, so a group may be only a fragment of its pathway.

- L-Malate <=> H2O + Fumarate in the cytosol. (S)-Malate hydro-lyase (EC 4.2.1.2), encoded by peg_631.
- Isocitrate <=> cis-Aconitate + H2O in the cytosol. isocitrate hydro-lyase (EC 4.2.1.3), encoded by peg_753.
- Citrate <=> cis-Aconitate + H2O in the cytosol. citrate hydro-lyase (EC 4.2.1.3, 4.2.1.4), encoded by peg_753.
- NADP + Isocitrate <=> NADPH + Oxalosuccinate + H+ in the cytosol. Isocitrate:NADP+ oxidoreductase (decarboxylating) (EC 1.1.1.42), encoded by peg_254.
- Oxalosuccinate + H+ => 2-Oxoglutarate + CO2 in the cytosol. Oxalosuccinate:NADP+ oxidoreductase (decarboxylating) (EC 1.1.1.42, 4.1.1.-), encoded by peg_254.
- TPP + H+ + 2-Oxoglutarate => 3-Carboxy-1-hydroxypropyl-ThPP + CO2 in the cytosol. 2-Oxoglutarate:Thiamin diphosphate 2-oxidoreductase(decarboxylating (EC 1.2.4.2), encoded by peg_174.
- Lipoamide + 3-Carboxy-1-hydroxypropyl-ThPP <=> S-Succinyldihydrolipoamide + TPP in the cytosol. 3-Carboxy-1-hydroxypropyl-ThPP:lipoamde (EC 1.2.4.2), encoded by peg_174.
- Succinyl-CoA + Dihydrolipoamide <=> S-Succinyldihydrolipoamide + CoA in the cytosol. succinyl-CoA:enzyme N6-(dihydrolipoyl)lysine S-succinyltransferase (EC 2.3.1.61), encoded by peg_173.
- Succinate + CoA + ATP <=> Phosphate + Succinyl-CoA + ADP in the cytosol. Succinate:CoA ligase (ADP-forming) (EC 6.2.1.5), encoded by peg_417 and peg_418.
- L-Malate + NAD <=> NADH + Oxaloacetate + H+ in the cytosol. (S)-malate:NAD+ oxidoreductase (EC 1.1.1.299, 1.1.1.37), encoded by peg_363.
- Acetyl-CoA + Oxaloacetate + H2O => CoA + H+ + Citrate in the cytosol. Citrate oxaloacetate-lyase ((pro-3S)-CH2COO- -> acetyl-CoA) (EC 2.3.3.1, 2.3.3.16, 2.3.3.3), encoded by peg_796.

Genes: peg_753, peg_631, peg_173, peg_174, peg_254, peg_417, peg_418, peg_796, peg_363